One subsystem of miBC2022_Adlercreutzia_murintestinalis_DSM112345-draft (thh32/MiMiC2), a genome-scale metabolic model of an organism or community that the file does not name: 4 reactions and 3 genes.

- NAD + Glycerol <=> H+ + NADH + D-Glyceraldehyde in the cytosol. Glycerol:NAD+ oxidoreductase (EC 1.1.1.21, 1.1.1.139), encoded by NODE_10_length_88145_cov_15.528648_11182_11967. KEGG R01036; MetaNetX MNXR95709.
- 2-Oxoglutarate + L-Leucine <=> L-Glutamate + 4MOP in the cytosol. L-Leucine:2-oxoglutarate aminotransferase (EC 2.6.1.42), encoded by NODE_21_length_39988_cov_15.439378_25423_26601 or NODE_25_length_22829_cov_17.002417_13605_14510. KEGG R01090; MetaNetX MNXR96229.
- 2-Oxoglutarate + L-Valine <=> L-Glutamate + 3-Methyl-2-oxobutanoate in the cytosol. L-Valine:2-oxoglutarate aminotransferase (EC 2.6.1.42), encoded by NODE_21_length_39988_cov_15.439378_25423_26601 or NODE_25_length_22829_cov_17.002417_13605_14510. KEGG R01214; MetaNetX MNXR96230.
- 2-Oxoglutarate + L-Isoleucine <=> L-Glutamate + 3MOP in the cytosol. L-Isoleucine:2-oxoglutarate aminotransferase (EC 2.6.1.42), encoded by NODE_21_length_39988_cov_15.439378_25423_26601 or NODE_25_length_22829_cov_17.002417_13605_14510. KEGG R02199; MetaNetX MNXR96228.

Genes: NODE_10_length_88145_cov_15.528648_11182_11967, NODE_21_length_39988_cov_15.439378_25423_26601, NODE_25_length_22829_cov_17.002417_13605_14510

Subsystem: L-valine degradation II